Aminobenzoate degradation - Campylobacter jejuni subsp. jejuni IA3902
KEGG pathway cji00627
Organism: Campylobacter jejuni subsp. jejuni IA3902 (Prokaryotes > Bacteria > Campylobacterota > Campylobacter)
Projected from a reference pathway through KEGG orthologs, so not all of it need apply to this organism.
Class: Metabolism > Xenobiotics biodegradation and metabolism

## Reactions
- Phenol => 4-Hydroxybenzoate. 4-Hydroxybenzoate <=> Phenol + CO2 (R01238, EC 4.1.1.61). Catalysed by flavin prenyltransferase: CJSA_0724.
- Benzonitrile => Benzoate. Benzonitrile + 2 H2O <=> Benzoate + Ammonia (R05591, EC 3.5.5.1). Catalysed by nitrilase: CJSA_0999.
